Organism: Saccharomyces cerevisiae
Category: Metabolic

## Summary
The biosynthesis of cardiolipin (CL) begins in the endoplasmic reticulum. Glycerone phosphate interacts with an NADPH resulting in the release of NADP and glycerol 3-phosphate. Glycerol 3-phosphate reacts with glycerol-3-phosphate O-acyltransferase resulting in the release of 1-acyl-sn-glycerol 3-phosphate (lysophosphatidic acid or LysoPA). The resulting compound reacts with an acyl-CoA via lysophosphatidate acyltransferase, resulting in the release of a phosphatidic acid (PA or 1,2-diacyl-sn-glycerol 3-phosphate). Phosphatidic acid is transported to the mitochondrial outer membrane. Once in, it gets transported into the mitochondrial inner membrane. The phosphatidic acid reacts with cytidine triphosphate through a phosphatidate cytidyltransferase resulting in the release of a CDP-diacylglycerol (CDP-DG). The resulting compound reacts with a glycerol 3-phosphate through a CDP-diacylglycerol-glycerol-3-phosphate 3-phosphatidyltransferase resulting in the release of cytidine monophosphate and phosphatidylglycerophosphate (PGP). PGP reacts with phosphatidylglycerophosphatase GEP4 resulting in the release of phosphatidylglycerol (PG). PG reacts with a CDP-DG through a cardiolipin synthase resulting in the release of CL and cytidine monophosphate. Cardiolipin remodelling begins with the removal of an acyl chain to form 1-monolysocardiolipin (1-MLCL) via the lipase Cld1p. This is followed by the enzyme Taz1p transferring an acyl chain from a phospholipid (e.g. phosphatidylcholine) to reform cardiolipin.

## Reactions and transport
1. Hydrogen Ion + Glycerone phosphate + NADPH => NADP + Glycerol 3-phosphate
2. (2E)-Hexadecenoyl-CoA + Glycerol 3-phosphate => Coenzyme A + 1-palmitoylglycerol 3-phosphate; catalysed by Glycerol-3-phosphate O-acyltransferase (GPT2, SCT1)
3. Palmityl-CoA + 1-palmitoylglycerol 3-phosphate => Coenzyme A + PA(14:1(9Z)/18:1(9Z)); catalysed by oleoyl-CoA: lysophosphatidate acyltransferase (LOA1, ALE1, TGL4, SLC1, TGL5)
4. Transport: PA(14:1(9Z)/18:1(9Z)) [Endoplasmic Reticulum] => PA(14:1(9Z)/18:1(9Z)) [Mitochondrial Outer Membrane]; transporter: ERMES COMPLEX (MMM1, MDM12, MDM10, MDM34)
5. Transport: PA(14:1(9Z)/18:1(9Z)) [Mitochondrial Outer Membrane] => PA(14:1(9Z)/18:1(9Z)) [Inner Membrane]; transporter: Ups1/Mdm35p heterodimer (UPS1, MDM35)
6. Cytidine triphosphate + PA(14:1(9Z)/18:1(9Z)) + Hydrogen Ion => CDP-DG(14:1(9Z)/18:1(9Z)) + Pyrophosphate; catalysed by Phosphatidate cytidylyltransferase (CDS1, TAM41); EC 2.7.7.41
7. CDP-DG(14:1(9Z)/18:1(9Z)) + Glycerol 3-phosphate => Cytidine monophosphate + PGP(14:1(9Z)/18:1(9Z)) + Hydrogen Ion; catalysed by CDP-diacylglycerol--glycerol-3-phosphate 3-phosphatidyltransferase (PGS1); EC 2.7.8.5
8. Water + PGP(14:1(9Z)/18:1(9Z)) => PG(14:1(9Z)/18:1(9Z)) + Phosphate; catalysed by Phosphatidylglycerophosphatase GEP4, mitochondrial (GEP4); EC 3.1.3.27
9. CDP-DG(18:1(11Z)/18:1(9Z)) + PG(14:1(9Z)/18:1(9Z)) => Cytidine monophosphate + Hydrogen Ion + CL(14:1(9Z)/18:1(9Z)/18:1(11Z)/18:1(9Z)); catalysed by Cardiolipin synthase (CMP-forming) (CRD1); EC 2.7.8.41
10. CL(14:1(9Z)/18:1(9Z)/18:1(11Z)/18:1(9Z)) => CL(14:1(9Z)/18:1(9Z)/18:1(11Z)/18:1(9Z)) (the change is not specified)
11. CL(14:1(9Z)/18:1(9Z)/18:1(11Z)/18:1(9Z)) => 1-MLCL(0:0/16:0/16:0/16:0); catalysed by lipase Cldp1 (CENPK1137D_3078)
12. 1-MLCL(0:0/16:0/16:0/16:0) => 2-MLCL(16:0/16:0/16:0/0:0)
13. 2-MLCL(16:0/16:0/16:0/0:0) => 2-MLCL(16:0/16:0/16:0/0:0) (the change is not specified)
14. 2-MLCL(16:0/16:0/16:0/0:0) => CL(14:1(9Z)/18:1(9Z)/18:1(11Z)/18:1(9Z)); catalysed by transacylase Taz1p (CENPK1137D_1833)

## Proteins
Glycerol-3-phosphate O-acyltransferase 2 (GPT2, P36148); Glycerol-3-phosphate O-acyltransferase 1 (SCT1, P32784); acyl-CoA:lyso-phospholipid acyltransferase (ALE1, Q08548); Probable 1-acyl-sn-glycerol-3-phosphate acyltransferase (SLC1, P33333); Lipase 4 (TGL4, P36165); Lysophosphatidic acid:oleoyl-CoA acyltransferase 1 (LOA1, Q06508); Lipase 5 (TGL5, Q12043); CDP-diacylglycerol--glycerol-3-phosphate 3-phosphatidyltransferase (PGS1, P25578); Phosphatidate cytidylyltransferase, mitochondrial (TAM41, P53230); Phosphatidylglycerophosphatase GEP4, mitochondrial (GEP4, P38812); Protein UPS1, mitochondrial (UPS1, Q05776); Mitochondrial distribution and morphology protein 34 (MDM34, P53083); Phosphatidate cytidylyltransferase (CDS1, P38221); Mitochondrial distribution and morphology protein 35 (MDM35, O60200); Maintenance of mitochondrial morphology protein 1 (MMM1, P41800); Mitochondrial distribution and morphology protein 10 (MDM10, P18409); Mitochondrial distribution and morphology protein 12 (MDM12, Q92328); Cardiolipin synthase (CMP-forming) (CRD1, Q07560); lipase Cldp1 (CENPK1137D_3078, N1P9W4); transacylase Taz1p (CENPK1137D_1833, N1NWI7)

## Metabolites
(2E)-Hexadecenoyl-CoA; 1-MLCL(0:0/16:0/16:0/16:0); 1-palmitoylglycerol 3-phosphate; 2-MLCL(16:0/16:0/16:0/0:0); CDP-DG(14:1(9Z)/18:1(9Z)); CDP-DG(18:1(11Z)/18:1(9Z)); CL(14:1(9Z)/18:1(9Z)/18:1(11Z)/18:1(9Z)); Coenzyme A; Cytidine monophosphate; Cytidine triphosphate; Glycerol 3-phosphate; Glycerone phosphate; Hydrogen Ion; NADP; NADPH; PA(14:1(9Z)/18:1(9Z)); PG(14:1(9Z)/18:1(9Z)); PGP(14:1(9Z)/18:1(9Z)); Palmityl-CoA; Phosphate; Pyrophosphate; Water

Pathway: Cardiolipin Biosynthesis CL(14:1(9Z)/18:1(9Z)/18:1(11Z)/18:1(9Z)) (SMP0010475, PW011333)